Thiamine metabolism in Saccharomyces cerevisiae S288C
Subsystem of Results_151012_glucose_0.25_iMM904_NADcorrected_1127_FTHFLm_YPD (tlawrence3/Tasmanian-Devil), a genome-scale metabolic model of Saccharomyces cerevisiae S288C. It holds 5 reactions.
The model file names no subsystems; reactions are grouped by the subsystem or pathway that their identifiers have in BiGG, VMH, KEGG or MetaCyc, so a group may be only a fragment of its pathway.

1. 4 amino 5 hydroxymethyl 2 methylpyrimidine synthetase
   5 amino 1 5 phospho D ribosyl imidazole + 2 H => 4 Amino 5 hydroxymethyl 2 methylpyrimidine + Glycolaldehyde + Phosphate  (cytosol)

2. Thiamin phosphatase, EC 3.1.3.2
   H2O + Thiamin_monophosphate => Phosphate + Thiamin  (cytosol)

3. Thiaminase, EC 3.5.99.2
   H2O + Thiamin => 4 Amino 5 hydroxymethyl 2 methylpyrimidine + 4 Methyl 5 2 hydroxyethyl thiazole + H  (cytosol)

4. Thiazole phosphate synthesis  xylulose 5 phosphate   yeast specific
   O Acetyl L homoserine + L_Cysteine + Glycine + H + D Xylulose 5 phosphate => 4_Aminobutanoate + 4 Methyl 5 2 phosphoethyl thiazole + Acetate + CO2 + 3 H2O + Ammonium + Pyruvate  (cytosol)

5. Thiazole phosphate synthesis  ribose 5 phosphate   yeast specifc
   O Acetyl L homoserine + L_Cysteine + Glycine + H + alpha D Ribose 5 phosphate => 4_Aminobutanoate + 4 Methyl 5 2 phosphoethyl thiazole + Acetate + CO2 + 3 H2O + Ammonium + Pyruvate  (cytosol)